# Biosynthesis of amino acids - Staphylococcus aureus subsp. aureus ST228/10497 (MRSA)
KEGG pathway sauj01230
Organism: Staphylococcus aureus subsp. aureus ST228/10497 (MRSA) (Prokaryotes > Bacteria > Bacilli > Staphylococcus)
The steps and any description are KEGG's general ones. This genome's genes are matched to them by orthology.
Class: Pathway map

[Methionine biosynthesis, aspartate => homoserine => methionine (module M00017, complete in this genome)]
1) L-Aspartate => 4-Phospho-L-aspartate. ATP + L-Aspartate <=> ADP + 4-Phospho-L-aspartate (R00480, EC 2.7.2.4). Catalysed by aspartate kinase: SAI2T2_1009550, lysC (SAI2T2_1010080).
2) 4-Phospho-L-aspartate => L-Aspartate 4-semialdehyde. L-Aspartate 4-semialdehyde + Orthophosphate + NADP+ <=> 4-Phospho-L-aspartate + NADPH + H+ (R02291, EC 1.2.1.11). Catalysed by aspartate-semialdehyde dehydrogenase: asd (SAI2T2_1010090).
3) L-Aspartate 4-semialdehyde => L-Homoserine. L-Homoserine + NAD+ <=> L-Aspartate 4-semialdehyde + NADH + H+ (R01773, EC 1.1.1.3). Catalysed by homoserine dehydrogenase: dhoM (SAI2T2_1009560). Alternatively: L-Homoserine + NADP+ <=> L-Aspartate 4-semialdehyde + NADPH + H+ (R01775, EC 1.1.1.3). Catalysed by homoserine dehydrogenase: dhoM.
4) L-Homoserine => O-Succinyl-L-homoserine. Succinyl-CoA + L-Homoserine <=> CoA + O-Succinyl-L-homoserine (R01777, EC 2.3.1.46). Catalysed by homoserine O-acetyltransferase/O-succinyltransferase: SAI2T2_1000100.
5) O-Succinyl-L-homoserine => L-Cystathionine. O-Succinyl-L-homoserine + L-Cysteine <=> L-Cystathionine + Succinate (R03260, EC 2.5.1.48). Catalysed by cystathionine gamma-synthase: SAI2T2_1002770.
6) From the product of step 3: L-Homoserine => O-Phospho-L-homoserine. ATP + L-Homoserine <=> ADP + O-Phospho-L-homoserine (R01771, EC 2.7.1.39). Catalysed by homoserine kinase: thrB (SAI2T2_1009580).
7) O-Phospho-L-homoserine => L-Cystathionine. Reaction R13363. No gene is listed for this step.
8) L-Cystathionine => L-Homocysteine. L-Cystathionine + H2O <=> L-Homocysteine + Ammonia + Pyruvate (R01286, EC 4.4.1.13). Catalysed by cysteine-S-conjugate beta-lyase: SAI2T2_1002760.
9) L-Homocysteine => L-Methionine. 5-Methyltetrahydrofolate + L-Homocysteine <=> Tetrahydrofolate + L-Methionine (R00946, EC 2.1.1.13). Catalysed by methionine synthase / methylenetetrahydrofolate reductase (NADH): SAI2T2_1002750. Alternatively: 5-Methyltetrahydropteroyltri-L-glutamate + L-Homocysteine <=> Tetrahydropteroyltri-L-glutamate + L-Methionine (R04405, EC 2.1.1.14). Catalysed by 5-methyltetrahydropteroyltriglutamate--homocysteine methyltransferase: metE (SAI2T2_1002740).

[Shikimate pathway, phosphoenolpyruvate + erythrose-4P => chorismate (module M00022, complete in this genome)]
1) Phosphoenolpyruvate + D-Erythrose 4-phosphate => 2-Dehydro-3-deoxy-D-arabino-heptonate 7-phosphate. Phosphoenolpyruvate + D-Erythrose 4-phosphate + H2O <=> 2-Dehydro-3-deoxy-D-arabino-heptonate 7-phosphate + Orthophosphate (R01826, EC 2.5.1.54). Catalysed by 3-deoxy-7-phosphoheptulonate synthase / chorismate mutase: SAI2T2_1012760.
2) 2-Dehydro-3-deoxy-D-arabino-heptonate 7-phosphate => 3-Dehydroquinate. 2-Dehydro-3-deoxy-D-arabino-heptonate 7-phosphate <=> 3-Dehydroquinate + Orthophosphate (R03083, EC 4.2.3.4). Catalysed by 3-dehydroquinate synthase: aroB (SAI2T2_1010610).
3) 3-Dehydroquinate => 3-Dehydroshikimate. 3-Dehydroquinate <=> 3-Dehydroshikimate + H2O (R03084, EC 4.2.1.10). Catalysed by 3-dehydroquinate dehydratase I: aroD (SAI2T2_1006290).
4) 3-Dehydroshikimate => Shikimate. Shikimate + NADP+ <=> 3-Dehydroshikimate + NADPH + H+ (R02413, EC 1.1.1.25). Catalysed by shikimate dehydrogenase: aroE (SAI2T2_1011620).
5) Shikimate => Shikimate 3-phosphate. ATP + Shikimate <=> ADP + Shikimate 3-phosphate (R02412, EC 2.7.1.71). Catalysed by shikimate kinase: aroK (SAI2T2_1011190).
6) Shikimate 3-phosphate => 5-O-(1-Carboxyvinyl)-3-phosphoshikimate. Phosphoenolpyruvate + Shikimate 3-phosphate <=> Orthophosphate + 5-O-(1-Carboxyvinyl)-3-phosphoshikimate (R03460, EC 2.5.1.19). Catalysed by 3-phosphoshikimate 1-carboxyvinyltransferase: aroA (SAI2T2_1010600).
7) 5-O-(1-Carboxyvinyl)-3-phosphoshikimate => Chorismate. 5-O-(1-Carboxyvinyl)-3-phosphoshikimate <=> Chorismate + Orthophosphate (R01714, EC 4.2.3.5). Catalysed by chorismate synthase: aroC (SAI2T2_1010620).

[Glycolysis, core module involving three-carbon compounds (module M00002, complete in this genome)]
1) Glycerone phosphate <=> D-Glyceraldehyde 3-phosphate. D-Glyceraldehyde 3-phosphate <=> Glycerone phosphate (R01015, EC 5.3.1.1). Catalysed by triosephosphate isomerase (TIM): tpi (SAI2T2_1006100).
2) D-Glyceraldehyde 3-phosphate <=> 3-Phospho-D-glyceroyl phosphate. D-Glyceraldehyde 3-phosphate + Orthophosphate + NAD+ <=> 3-Phospho-D-glyceroyl phosphate + NADH + H+ (R01061, EC 1.2.1.12, 1.2.1.59). Catalysed by glyceraldehyde 3-phosphate dehydrogenase (phosphorylating): gap (SAI2T2_1006080); glyceraldehyde-3-phosphate dehydrogenase (NAD(P)+) (phosphorylating): gapB (SAI2T2_1012290). Alternatively: D-Glyceraldehyde 3-phosphate + Orthophosphate + NADP+ <=> 3-Phospho-D-glyceroyl phosphate + NADPH + H+ (R01063, EC 1.2.1.59). Catalysed by glyceraldehyde-3-phosphate dehydrogenase (NAD(P)+) (phosphorylating): gapB.
3) 3-Phospho-D-glyceroyl phosphate <=> 3-Phospho-D-glycerate. ATP + 3-Phospho-D-glycerate <=> ADP + 3-Phospho-D-glyceroyl phosphate (R01512, EC 2.7.2.3). Catalysed by phosphoglycerate kinase: pgk (SAI2T2_1006090).
4) 3-Phospho-D-glycerate <=> 2-Phospho-D-glycerate. 2-Phospho-D-glycerate <=> 3-Phospho-D-glycerate (R01518, EC 5.4.2.11, 5.4.2.12). Catalysed by 2,3-bisphosphoglycerate-dependent phosphoglycerate mutase: SAI2T2_1002850, gpm (SAI2T2_1017920); 2,3-bisphosphoglycerate-independent phosphoglycerate mutase: pgm (SAI2T2_1006110).
5) 2-Phospho-D-glycerate <=> Phosphoenolpyruvate. 2-Phospho-D-glycerate <=> Phosphoenolpyruvate + H2O (R00658, EC 4.2.1.11). Catalysed by enolase 1/2/3: eno (SAI2T2_1006120).
6) Phosphoenolpyruvate => Pyruvate. ATP + Pyruvate <=> ADP + Phosphoenolpyruvate (R00200, EC 2.7.1.40). Catalysed by pyruvate kinase: pykA (SAI2T2_1012390).

[Pentose phosphate pathway, non-oxidative phase, fructose-6P => ribose-5P (module M00007, complete in this genome)]
1) D-Fructose 6-phosphate + D-Glyceraldehyde 3-phosphate <=> D-Erythrose 4-phosphate + D-Xylulose 5-phosphate (R01067, EC 2.2.1.1). Catalysed by transketolase: tktA (SAI2T2_1009650).
2) D-Erythrose 4-phosphate + D-Fructose 6-phosphate <=> Sedoheptulose 7-phosphate + D-Glyceraldehyde 3-phosphate. Sedoheptulose 7-phosphate + D-Glyceraldehyde 3-phosphate <=> D-Erythrose 4-phosphate + D-Fructose 6-phosphate (R08575, EC 2.2.1.2). Catalysed by transaldolase: SAI2T2_1013090.
3) Sedoheptulose 7-phosphate + D-Glyceraldehyde 3-phosphate <=> D-Ribose 5-phosphate + D-Xylulose 5-phosphate (R01641, EC 2.2.1.1). Catalysed by transketolase: tktA.
4) D-Xylulose 5-phosphate <=> D-Ribulose 5-phosphate. D-Ribulose 5-phosphate <=> D-Xylulose 5-phosphate (R01529, EC 5.1.3.1). Catalysed by ribulose-phosphate 3-epimerase: cfxE (SAI2T2_1008730).
5) D-Ribulose 5-phosphate <=> D-Ribose 5-phosphate. D-Ribose 5-phosphate <=> D-Ribulose 5-phosphate (R01056, EC 5.3.1.6). Catalysed by ribose 5-phosphate isomerase A: rpiA (SAI2T2_1017300).

[Formaldehyde assimilation, ribulose monophosphate pathway (module M00345, complete in this genome)]
1) D-Ribulose 5-phosphate + Formaldehyde <=> D-arabino-Hex-3-ulose 6-phosphate (R05338, EC 4.1.2.43). Catalysed by 3-hexulose-6-phosphate synthase: SAI2T2_1004420.
2) D-arabino-Hex-3-ulose 6-phosphate <=> D-Fructose 6-phosphate (R05339, EC 5.3.1.27). Catalysed by 6-phospho-3-hexuloisomerase: SAI2T2_1004430.
3) D-Fructose 6-phosphate <=> D-Fructose 1,6-bisphosphate. ATP + D-Fructose 6-phosphate <=> ADP + D-Fructose 1,6-bisphosphate (R00756, EC 2.7.1.11). Catalysed by 6-phosphofructokinase 1: pfkA (SAI2T2_1012400).
4) D-Fructose 1,6-bisphosphate <=> D-Glyceraldehyde 3-phosphate. D-Fructose 1,6-bisphosphate <=> Glycerone phosphate + D-Glyceraldehyde 3-phosphate (R01068, EC 4.1.2.13). Catalysed by fructose-bisphosphate aldolase, class I: fda (SAI2T2_1019470); fructose-bisphosphate aldolase, class II: SAI2T2_1015660.

[Citrate cycle, first carbon oxidation, oxaloacetate => 2-oxoglutarate (module M00010, complete in this genome)]
1) Oxaloacetate + Acetyl-CoA => Citrate. Citrate + CoA <=> Acetyl-CoA + H2O + Oxaloacetate (R00351, EC 2.3.3.5). Catalysed by 2-methylcitrate synthase: citZ (SAI2T2_1012370).
2) Citrate => Isocitrate. Citrate <=> cis-Aconitate + H2O (R01325, EC 4.2.1.3). Catalysed by aconitate hydratase A / 2-methylisocitrate dehydratase: citB (SAI2T2_1009710). Then: Isocitrate <=> cis-Aconitate + H2O (R01900, EC 4.2.1.3). Catalysed by aconitate hydratase A / 2-methylisocitrate dehydratase: citB. Alternatively: Citrate <=> Isocitrate (R01324, EC 4.2.1.3). Catalysed by aconitate hydratase A / 2-methylisocitrate dehydratase: citB.
3) Isocitrate => 2-Oxoglutarate. Isocitrate + NADP+ <=> Oxalosuccinate + NADPH + H+ (R01899, EC 1.1.1.42). Catalysed by isocitrate dehydrogenase: citC (SAI2T2_1012360). Then: Oxalosuccinate <=> 2-Oxoglutarate + CO2 (R00268, EC 1.1.1.42). Catalysed by isocitrate dehydrogenase: citC. Alternatively: Isocitrate + NADP+ <=> 2-Oxoglutarate + CO2 + NADPH + H+ (R00267, EC 1.1.1.42). Catalysed by isocitrate dehydrogenase: citC.

[Arginine biosynthesis, ornithine => arginine (module M00844, complete in this genome)]
1) Carbamoyl phosphate + L-Ornithine => L-Citrulline. Carbamoyl phosphate + L-Ornithine <=> Orthophosphate + L-Citrulline (R01398, EC 2.1.3.3). Catalysed by ornithine carbamoyltransferase: arcB1 (SAI2T2_1008310), argF2 (SAI2T2_1019720).
2) L-Citrulline + L-Aspartate => N-(L-Arginino)succinate. ATP + L-Citrulline + L-Aspartate <=> AMP + Diphosphate + N-(L-Arginino)succinate (R01954, EC 6.3.4.5). Catalysed by argininosuccinate synthase: argG (SAI2T2_1006740).
3) N-(L-Arginino)succinate => L-Arginine + Fumarate. N-(L-Arginino)succinate <=> Fumarate + L-Arginine (R01086, EC 4.3.2.1). Catalysed by argininosuccinate lyase: argH (SAI2T2_1006730).

[Cysteine biosynthesis, serine => cysteine (module M00021, complete in this genome)]
1) L-Serine => O-Acetyl-L-serine. L-Serine + Acetyl-CoA <=> O-Acetyl-L-serine + CoA (R00586, EC 2.3.1.30). Catalysed by serine O-acetyltransferase: cysE (SAI2T2_1004060).
2) O-Acetyl-L-serine + Hydrogen sulfide => L-Cysteine. O-Acetyl-L-serine + Hydrogen sulfide <=> L-Cysteine + Acetate (R00897, EC 2.5.1.47). Catalysed by cysteine synthase: cysK (SAI2T2_1003810).

[Valine/isoleucine biosynthesis, pyruvate => valine / 2-oxobutanoate => isoleucine (module M00019, partly present)]
1) Pyruvate => (S)-2-Acetolactate. (S)-2-Acetolactate + CO2 <=> 2 Pyruvate (R00226, EC 2.2.1.6). Catalysed by acetolactate synthase I/II/III large subunit: ilvB (SAI2T2_1015100), SAI2T2_1016440.
2) (S)-2-Acetolactate <=> 3-Hydroxy-3-methyl-2-oxobutanoic acid (R05071, EC 1.1.1.86). Catalysed by ketol-acid reductoisomerase: ilvC (SAI2T2_1015110).
3) 3-Hydroxy-3-methyl-2-oxobutanoic acid => (R)-2,3-Dihydroxy-3-methylbutanoate. (R)-2,3-Dihydroxy-3-methylbutanoate + NADP+ <=> 3-Hydroxy-3-methyl-2-oxobutanoic acid + NADPH + H+ (R04440, EC 1.1.1.86). Catalysed by ketol-acid reductoisomerase: ilvC.
* Alternative to steps 2-3: (S)-2-Acetolactate => (R)-2,3-Dihydroxy-3-methylbutanoate. (R)-2,3-Dihydroxy-3-methylbutanoate + NADP+ <=> (S)-2-Acetolactate + NADPH + H+ (R04439, EC 1.1.1.86). Catalysed by ketol-acid reductoisomerase: ilvC.
4) (R)-2,3-Dihydroxy-3-methylbutanoate => 3-Methyl-2-oxobutanoic acid. (R)-2,3-Dihydroxy-3-methylbutanoate <=> 3-Methyl-2-oxobutanoic acid + H2O (R04441, EC 4.2.1.9). Catalysed by dihydroxy-acid dehydratase: ilvD (SAI2T2_1015090).
5) 3-Methyl-2-oxobutanoic acid <=> L-Valine. L-Valine + 2-Oxoglutarate <=> 3-Methyl-2-oxobutanoic acid + L-Glutamate (R01214, EC 2.6.1.42). Catalysed by branched-chain amino acid aminotransferase: ilvE (SAI2T2_1004250).
6) New starting compound: 2-Oxobutanoate => (S)-2-Aceto-2-hydroxybutanoate. Pyruvate + 2-Oxobutanoate <=> (S)-2-Aceto-2-hydroxybutanoate + CO2 (R08648, EC 2.2.1.6). Catalysed by acetolactate synthase I/II/III large subunit: ilvB, SAI2T2_1016440.
7) (S)-2-Aceto-2-hydroxybutanoate <=> (R)-3-Hydroxy-3-methyl-2-oxopentanoate (R05069, EC 1.1.1.86). Catalysed by ketol-acid reductoisomerase: ilvC.
8) (R)-3-Hydroxy-3-methyl-2-oxopentanoate => (R)-2,3-Dihydroxy-3-methylpentanoate. (R)-2,3-Dihydroxy-3-methylpentanoate + NADP+ <=> (R)-3-Hydroxy-3-methyl-2-oxopentanoate + NADPH + H+ (R05068, EC 1.1.1.86). Catalysed by ketol-acid reductoisomerase: ilvC.
9) (R)-2,3-Dihydroxy-3-methylpentanoate => (S)-3-Methyl-2-oxopentanoic acid. (R)-2,3-Dihydroxy-3-methylpentanoate <=> (S)-3-Methyl-2-oxopentanoic acid + H2O (R05070, EC 4.2.1.9). Catalysed by dihydroxy-acid dehydratase: ilvD.
10) (S)-3-Methyl-2-oxopentanoic acid <=> L-Isoleucine. L-Isoleucine + 2-Oxoglutarate <=> (S)-3-Methyl-2-oxopentanoic acid + L-Glutamate (R02199, EC 2.6.1.42). Catalysed by branched-chain amino acid aminotransferase: ilvE.

[Lysine biosynthesis, acetyl-DAP pathway, aspartate => lysine (module M00525, partly present)]
1) L-Aspartate => 4-Phospho-L-aspartate. Reaction R00480 (SAI2T2_1009550, lysC), as in step 1 of module M00017.
2) 4-Phospho-L-aspartate => L-Aspartate 4-semialdehyde. Reaction R02291 (asd), as in step 2 of module M00017.
3) L-Aspartate 4-semialdehyde => (2S,4S)-4-Hydroxy-2,3,4,5-tetrahydrodipicolinate. L-Aspartate 4-semialdehyde + Pyruvate <=> (2S,4S)-4-Hydroxy-2,3,4,5-tetrahydrodipicolinate + H2O (R10147, EC 4.3.3.7). Catalysed by 4-hydroxy-tetrahydrodipicolinate synthase: dapA (SAI2T2_1010100).
4) (2S,4S)-4-Hydroxy-2,3,4,5-tetrahydrodipicolinate => 2,3,4,5-Tetrahydrodipicolinate. 2,3,4,5-Tetrahydrodipicolinate + NAD+ + H2O <=> (2S,4S)-4-Hydroxy-2,3,4,5-tetrahydrodipicolinate + NADH + H+ (R04198, EC 1.17.1.8). Catalysed by 4-hydroxy-tetrahydrodipicolinate reductase: dapB (SAI2T2_1010110). Alternatively: 2,3,4,5-Tetrahydrodipicolinate + NADP+ + H2O <=> (2S,4S)-4-Hydroxy-2,3,4,5-tetrahydrodipicolinate + NADPH + H+ (R04199, EC 1.17.1.8). Catalysed by 4-hydroxy-tetrahydrodipicolinate reductase: dapB.
5) 2,3,4,5-Tetrahydrodipicolinate => N-Acetyl-L-2-amino-6-oxopimelate. 2,3,4,5-Tetrahydrodipicolinate + Acetyl-CoA + H2O <=> N-Acetyl-L-2-amino-6-oxopimelate + CoA (R04364, EC 2.3.1.89). Catalysed by tetrahydrodipicolinate N-acetyltransferase: dapH (SAI2T2_1010120).
6) N-Acetyl-L-2-amino-6-oxopimelate => N6-Acetyl-LL-2,6-diaminoheptanedioate. N6-Acetyl-LL-2,6-diaminoheptanedioate + 2-Oxoglutarate <=> N-Acetyl-L-2-amino-6-oxopimelate + L-Glutamate (R04467, EC 2.6.1.-). Catalysed by aminotransferase: SAI2T2_1007440.
7) N6-Acetyl-LL-2,6-diaminoheptanedioate => LL-2,6-Diaminoheptanedioate. Reaction R02733. No gene is listed for this step.
8) LL-2,6-Diaminoheptanedioate => meso-2,6-Diaminoheptanedioate. Reaction R02735. No gene is listed for this step.
9) meso-2,6-Diaminoheptanedioate => L-Lysine. meso-2,6-Diaminoheptanedioate <=> L-Lysine + CO2 (R00451, EC 4.1.1.20). Catalysed by diaminopimelate decarboxylase: lysA (SAI2T2_1010150).

[Histidine biosynthesis, PRPP => histidine (module M00026, partly present)]
1) 5-Phospho-alpha-D-ribose 1-diphosphate => 1-(5-Phospho-D-ribosyl)-ATP. 1-(5-Phospho-D-ribosyl)-ATP + Diphosphate <=> ATP + 5-Phospho-alpha-D-ribose 1-diphosphate (R01071, EC 2.4.2.17). Catalysed by ATP phosphoribosyltransferase: hisG (SAI2T2_1020120).
2) 1-(5-Phospho-D-ribosyl)-ATP => Phosphoribosyl-AMP. 1-(5-Phospho-D-ribosyl)-ATP + H2O <=> Phosphoribosyl-AMP + Diphosphate (R04035, EC 3.6.1.31). Catalysed by phosphoribosyl-AMP cyclohydrolase / phosphoribosyl-ATP pyrophosphohydrolase: SAI2T2_1020050.
3) Phosphoribosyl-AMP => 5-(5-Phospho-D-ribosylaminoformimino)-1-(5-phosphoribosyl)-imidazole-4-carboxamide. Phosphoribosyl-AMP + H2O <=> 5-(5-Phospho-D-ribosylaminoformimino)-1-(5-phosphoribosyl)-imidazole-4-carboxamide (R04037, EC 3.5.4.19). Catalysed by phosphoribosyl-AMP cyclohydrolase / phosphoribosyl-ATP pyrophosphohydrolase: SAI2T2_1020050.
4) 5-(5-Phospho-D-ribosylaminoformimino)-1-(5-phosphoribosyl)-imidazole-4-carboxamide <=> N-(5'-Phospho-D-1'-ribulosylformimino)-5-amino-1-(5''-phospho-D-ribosyl)-4-imidazolecarboxamide (R04640, EC 5.3.1.16). Catalysed by phosphoribosylformimino-5-aminoimidazole carboxamide ribotide isomerase: hisA (SAI2T2_1020070).
5) N-(5'-Phospho-D-1'-ribulosylformimino)-5-amino-1-(5''-phospho-D-ribosyl)-4-imidazolecarboxamide => D-erythro-1-(Imidazol-4-yl)glycerol 3-phosphate. N-(5'-Phospho-D-1'-ribulosylformimino)-5-amino-1-(5''-phospho-D-ribosyl)-4-imidazolecarboxamide + L-Glutamine <=> D-erythro-1-(Imidazol-4-yl)glycerol 3-phosphate + 1-(5'-Phosphoribosyl)-5-amino-4-imidazolecarboxamide + L-Glutamate (R04558, EC 4.3.2.10). Catalysed by imidazole glycerol-phosphate synthase subunit HisF: hisF (SAI2T2_1020060); imidazole glycerol-phosphate synthase subunit HisH: hisH (SAI2T2_1020080).
6) D-erythro-1-(Imidazol-4-yl)glycerol 3-phosphate => 3-(Imidazol-4-yl)-2-oxopropyl phosphate. D-erythro-1-(Imidazol-4-yl)glycerol 3-phosphate <=> 3-(Imidazol-4-yl)-2-oxopropyl phosphate + H2O (R03457, EC 4.2.1.19). Catalysed by imidazoleglycerol-phosphate dehydratase: hisB (SAI2T2_1020090).
7) 3-(Imidazol-4-yl)-2-oxopropyl phosphate => L-Histidinol phosphate. L-Histidinol phosphate + 2-Oxoglutarate <=> 3-(Imidazol-4-yl)-2-oxopropyl phosphate + L-Glutamate (R03243, EC 2.6.1.9). Catalysed by histidinol-phosphate aminotransferase: hisC2 (SAI2T2_1005630), SAI2T2_1020100.
8) L-Histidinol phosphate => L-Histidinol. Reaction R03013. No gene is listed for this step.
9) L-Histidinol => L-Histidinal. L-Histidinol + NAD+ <=> L-Histidinal + NADH + H+ (R03012, EC 1.1.1.23). Catalysed by histidinol dehydrogenase: hisD (SAI2T2_1020110).
10) L-Histidinal => L-Histidine. L-Histidinal + H2O + NAD+ <=> L-Histidine + NADH + H+ (R01163, EC 1.1.1.23). Catalysed by histidinol dehydrogenase: hisD.

[Tryptophan biosynthesis, chorismate => tryptophan (module M00023, partly present)]
1) Chorismate => Anthranilate. Chorismate + Ammonia <=> Anthranilate + Pyruvate + H2O (R00985, EC 4.1.3.27). Catalysed by anthranilate synthase component I: SAI2T2_1009850; anthranilate synthase component II: trpG (SAI2T2_1009860). Alternatively: Chorismate + L-Glutamine <=> Anthranilate + Pyruvate + L-Glutamate (R00986, EC 4.1.3.27). Catalysed by anthranilate synthase component I: SAI2T2_1009850; anthranilate synthase component II: trpG.
2) Anthranilate => N-(5-Phospho-D-ribosyl)anthranilate. N-(5-Phospho-D-ribosyl)anthranilate + Diphosphate <=> Anthranilate + 5-Phospho-alpha-D-ribose 1-diphosphate (R01073, EC 2.4.2.18). Catalysed by anthranilate phosphoribosyltransferase: trpD (SAI2T2_1009870).
3) N-(5-Phospho-D-ribosyl)anthranilate => 1-(2-Carboxyphenylamino)-1-deoxy-D-ribulose 5-phosphate. Reaction R03509. No gene is listed for this step.
4) 1-(2-Carboxyphenylamino)-1-deoxy-D-ribulose 5-phosphate => Indoleglycerol phosphate. 1-(2-Carboxyphenylamino)-1-deoxy-D-ribulose 5-phosphate <=> Indoleglycerol phosphate + CO2 + H2O (R03508, EC 4.1.1.48). Catalysed by indole-3-glycerol phosphate synthase: trpC (SAI2T2_1009880).
5) Indoleglycerol phosphate => L-Tryptophan. L-Serine + Indoleglycerol phosphate <=> L-Tryptophan + D-Glyceraldehyde 3-phosphate + H2O (R02722, EC 4.2.1.20). Catalysed by tryptophan synthase alpha chain: trpA (SAI2T2_1009900); tryptophan synthase beta chain: trpB (SAI2T2_1009890).

[Cysteine biosynthesis, methionine => cysteine (module M00609, partly present)]
1) L-Methionine => S-Adenosyl-L-methionine. Orthophosphate + Diphosphate + S-Adenosyl-L-methionine <=> ATP + L-Methionine + H2O (R00177, EC 2.5.1.6). Catalysed by S-adenosylmethionine synthetase: metK (SAI2T2_1013130).
2) S-Adenosyl-L-methionine => S-Adenosyl-L-homocysteine. Reaction R10404. No gene is listed for this step.
3) S-Adenosyl-L-homocysteine => S-Ribosyl-L-homocysteine. S-Adenosyl-L-homocysteine + H2O <=> S-Ribosyl-L-homocysteine + Adenine (R00194, EC 3.2.2.9). Catalysed by adenosylhomocysteine nucleosidase: pfs (SAI2T2_1011650).
4) S-Ribosyl-L-homocysteine => L-Homocysteine. S-Ribosyl-L-homocysteine <=> (S)-4,5-Dihydroxypentane-2,3-dione + L-Homocysteine (R01291, EC 4.4.1.21). Catalysed by S-ribosylhomocysteine lyase: luxS (SAI2T2_1015750).
5) L-Homocysteine => L-Cystathionine. O-Acetyl-L-serine + L-Homocysteine <=> L-Cystathionine + Acetate (R10305, EC 2.5.1.134). Catalysed by cystathionine beta-synthase (O-acetyl-L-serine): SAI2T2_1003350.
6) L-Cystathionine => L-Cysteine. L-Cystathionine + H2O <=> L-Cysteine + Ammonia + 2-Oxobutanoate (R01001, EC 4.4.1.1). Catalysed by cystathionine gamma-lyase / homocysteine desulfhydrase: yrhB (SAI2T2_1003360).

[Ornithine biosynthesis, glutamate => ornithine (module M00028, partly present)]
1) L-Glutamate => N-Acetyl-L-glutamate. Acetyl-CoA + L-Glutamate <=> CoA + N-Acetyl-L-glutamate (R00259, EC 2.3.1.1). Catalysed by glutamate N-acetyltransferase / amino-acid N-acetyltransferase: argJ (SAI2T2_1001330).
2) N-Acetyl-L-glutamate => N-Acetyl-L-glutamate 5-phosphate. ATP + N-Acetyl-L-glutamate <=> ADP + N-Acetyl-L-glutamate 5-phosphate (R02649, EC 2.7.2.8). Catalysed by acetylglutamate kinase: argB (SAI2T2_1001320).
3) N-Acetyl-L-glutamate 5-phosphate => N-Acetyl-L-glutamate 5-semialdehyde. N-Acetyl-L-glutamate 5-semialdehyde + Orthophosphate + NADP+ <=> N-Acetyl-L-glutamate 5-phosphate + NADPH + H+ (R03443, EC 1.2.1.38). Catalysed by N-acetyl-gamma-glutamyl-phosphate reductase: argC (SAI2T2_1001340).
4) N-Acetyl-L-glutamate 5-semialdehyde => N-Acetylornithine. Reaction R02283. No gene is listed for this step.
5) N-Acetylornithine => L-Ornithine. N-Acetylornithine + L-Glutamate <=> L-Ornithine + N-Acetyl-L-glutamate (R02282, EC 2.3.1.35). Catalysed by glutamate N-acetyltransferase / amino-acid N-acetyltransferase: argJ.

[Isoleucine biosynthesis, pyruvate => 2-oxobutanoate (module M00535, partly present)]
1) Pyruvate => (R)-2-Methylmalate. Reaction R07399. No gene is listed for this step.
2) (R)-2-Methylmalate => 2-Methylmaleate. (R)-2-Methylmalate <=> 2-Methylmaleate + H2O (R03896, EC 4.2.1.35). Catalysed by 3-isopropylmalate/(R)-2-methylmalate dehydratase large subunit: leuC (SAI2T2_1015140); 3-isopropylmalate/(R)-2-methylmalate dehydratase small subunit: leuD (SAI2T2_1015150).
3) 2-Methylmaleate => D-erythro-3-Methylmalate. 2-Methylmaleate + H2O <=> D-erythro-3-Methylmalate (R03898, EC 4.2.1.35). Catalysed by 3-isopropylmalate/(R)-2-methylmalate dehydratase large subunit: leuC; 3-isopropylmalate/(R)-2-methylmalate dehydratase small subunit: leuD.
4) D-erythro-3-Methylmalate => 2-Oxobutanoate. 2-Oxobutanoate + CO2 + NADH + H+ <=> D-erythro-3-Methylmalate + NAD+ (R00994, EC 1.1.1.85). Catalysed by 3-isopropylmalate dehydrogenase: SAI2T2_1015130.

[Further reactions]
* N-Succinyl-LL-2,6-diaminoheptanedioate => LL-2,6-Diaminoheptanedioate. N-Succinyl-LL-2,6-diaminoheptanedioate + H2O <=> Succinate + LL-2,6-Diaminoheptanedioate (R02734, EC 3.5.1.18). Catalysed by succinyl-diaminopimelate desuccinylase: SAI2T2_1012880.
* L-Threonine => 2-Oxobutanoate. L-Threonine <=> 2-Oxobutanoate + Ammonia (R00996, EC 4.3.1.19). Catalysed by threonine dehydratase: SAI2T2_1010400, SAI2T2_1015160.
* L-Arginine => L-Ornithine + Urea. L-Arginine + H2O <=> L-Ornithine + Urea (R00551, EC 3.5.3.1). Catalysed by arginase: arg (SAI2T2_1016000).
* O-Phospho-L-homoserine => L-Threonine. O-Phospho-L-homoserine + H2O <=> L-Threonine + Orthophosphate (R01466, EC 4.2.3.1). Catalysed by threonine synthase: thrC (SAI2T2_1009570).
* (S)-1-Pyrroline-5-carboxylate => L-Proline. L-Proline + NADP+ <=> (S)-1-Pyrroline-5-carboxylate + NADPH + H+ (R01251, EC 1.5.1.2). Catalysed by pyrroline-5-carboxylate reductase: SAI2T2_1010930.
* 3-Phospho-D-glycerate <=> 3-Phosphonooxypyruvate. 3-Phospho-D-glycerate + NAD+ <=> 3-Phosphonooxypyruvate + NADH + H+ (R01513, EC 1.1.1.95). Catalysed by D-3-phosphoglycerate dehydrogenase / 2-oxoglutarate reductase: serA (SAI2T2_1012630).
* Chorismate <=> Prephenate (R01715, EC 5.4.99.5). Catalysed by 3-deoxy-7-phosphoheptulonate synthase / chorismate mutase: SAI2T2_1012760.
* Prephenate => Phenylpyruvate. Prephenate <=> Phenylpyruvate + H2O + CO2 (R01373, EC 4.2.1.51). Catalysed by prephenate dehydratase: SAI2T2_1014540.
* Phenylpyruvate => L-Phenylalanine. L-Phenylalanine + 2-Oxoglutarate <=> Phenylpyruvate + L-Glutamate (R00694, EC 2.6.1.9). Catalysed by histidinol-phosphate aminotransferase: hisC2, SAI2T2_1020100.
* Prephenate => 3-(4-Hydroxyphenyl)pyruvate. Prephenate + NAD+ <=> 3-(4-Hydroxyphenyl)pyruvate + CO2 + NADH + H+ (R01728, EC 1.3.1.12). Catalysed by prephenate dehydrogenase: SAI2T2_1009830.
* 3-(4-Hydroxyphenyl)pyruvate => L-Tyrosine. L-Tyrosine + 2-Oxoglutarate <=> 3-(4-Hydroxyphenyl)pyruvate + L-Glutamate (R00734, EC 2.6.1.9). Catalysed by histidinol-phosphate aminotransferase: hisC2, SAI2T2_1020100.
* L-Arogenate => L-Phenylalanine. L-Arogenate <=> L-Phenylalanine + H2O + CO2 (R00691, EC 4.2.1.51). Catalysed by prephenate dehydratase: SAI2T2_1014540.
* D-Ribose 5-phosphate => 5-Phospho-alpha-D-ribose 1-diphosphate. ATP + D-Ribose 5-phosphate <=> AMP + 5-Phospho-alpha-D-ribose 1-diphosphate (R01049, EC 2.7.6.1). Catalysed by ribose-phosphate pyrophosphokinase: prs (SAI2T2_1003710).
* Pyruvate => Oxaloacetate. ATP + Pyruvate + HCO3- <=> ADP + Orthophosphate + Oxaloacetate (R00344, EC 6.4.1.1). Catalysed by pyruvate carboxylase: pycA (SAI2T2_1007940).
* 3-Methyl-2-oxobutanoic acid => alpha-Isopropylmalate. alpha-Isopropylmalate + CoA <=> Acetyl-CoA + 3-Methyl-2-oxobutanoic acid + H2O (R01213, EC 2.3.3.13). Catalysed by 2-isopropylmalate synthase: SAI2T2_1006870, leuA (SAI2T2_1015120).
* alpha-Isopropylmalate => (2R,3S)-3-Isopropylmalate. (2R,3S)-3-Isopropylmalate <=> alpha-Isopropylmalate (R10170, EC 4.2.1.33). Catalysed by 3-isopropylmalate/(R)-2-methylmalate dehydratase large subunit: leuC; 3-isopropylmalate/(R)-2-methylmalate dehydratase small subunit: leuD.
* (2R,3S)-3-Isopropylmalate => 4-Methyl-2-oxopentanoate. (2R,3S)-3-Isopropylmalate + NAD+ <=> 4-Methyl-2-oxopentanoate + CO2 + NADH + H+ (R10052, EC 1.1.1.85). Catalysed by 3-isopropylmalate dehydrogenase: SAI2T2_1015130.
* L-Glutamate => L-Glutamine. ATP + L-Glutamate + Ammonia <=> ADP + Orthophosphate + L-Glutamine (R00253, EC 6.3.1.2). Catalysed by glutamine synthetase: glnA (SAI2T2_1009450).
* L-Glutamine => L-Glutamate. 2 L-Glutamate + NADP+ <=> L-Glutamine + 2-Oxoglutarate + NADPH + H+ (R00114, EC 1.4.1.13). Catalysed by glutamate synthase (NADPH) large chain: gltB (SAI2T2_1003450); glutamate synthase (NADPH) small chain: gltD (SAI2T2_1003460).
* L-Threonine <=> Glycine. L-Threonine <=> Glycine + Acetaldehyde (R00751, EC 4.1.2.48). Catalysed by threonine aldolase: gLY1 (SAI2T2_1009460).
* Glycine <=> L-Serine. 5,10-Methylenetetrahydrofolate + Glycine + H2O <=> Tetrahydrofolate + L-Serine (R00945, EC 2.1.2.1). Catalysed by glycine hydroxymethyltransferase: glyA (SAI2T2_1015570).
* L-Serine => Pyruvate. L-Serine <=> Pyruvate + Ammonia (R00220, EC 4.3.1.17, 4.3.1.19). Catalysed by L-serine dehydratase: SAI2T2_1018860, SAI2T2_1018870; threonine dehydratase: SAI2T2_1010400, SAI2T2_1015160.
* (S)-1-Pyrroline-5-carboxylate => L-Proline. L-Proline + NAD+ <=> (S)-1-Pyrroline-5-carboxylate + NADH + H+ (R01248, EC 1.5.1.2). Catalysed by pyrroline-5-carboxylate reductase: SAI2T2_1010930.
* O-Phospho-L-serine => L-Cysteine. O-Phospho-L-serine + Hydrogen sulfide <=> L-Cysteine + Orthophosphate (R07274, EC 2.5.1.47). Catalysed by cysteine synthase: cysK.
* L-Histidinol => L-Histidine. L-Histidinol + 2 NAD+ + H2O <=> L-Histidine + 2 NADH + 2 H+ (R01158, EC 1.1.1.23). Catalysed by histidinol dehydrogenase: hisD.
* L-Leucine <=> 4-Methyl-2-oxopentanoate. L-Leucine + 2-Oxoglutarate <=> 4-Methyl-2-oxopentanoate + L-Glutamate (R01090, EC 2.6.1.42). Catalysed by branched-chain amino acid aminotransferase: ilvE.

[Modules complete in this genome]
* Cysteine biosynthesis, serine => cysteine (M00021)
* Shikimate pathway, phosphoenolpyruvate + erythrose-4P => chorismate (M00022)
* Formaldehyde assimilation, ribulose monophosphate pathway (M00345)
* Citrate cycle, first carbon oxidation, oxaloacetate => 2-oxoglutarate (M00010)
* Glycolysis, core module involving three-carbon compounds (M00002)
* PRPP biosynthesis, ribose-5P => PRPP (M00005)
* Pentose phosphate pathway, non-oxidative phase, fructose-6P => ribose-5P (M00007)
* Methionine biosynthesis, aspartate => homoserine => methionine (M00017)
* Threonine biosynthesis, aspartate => homoserine => threonine (M00018)
* Pentose phosphate pathway, archaea, fructose-6P => ribose-5P (M00580)
* Leucine biosynthesis, 2-oxoisovalerate => 2-oxoisocaproate (M00432)
* Arginine biosynthesis, ornithine => arginine (M00844)
